AGORA2 Prevotella oralis HGA0225: Pyrimidine catabolism
Organism: Prevotella oralis HGA0225
12 reactions and 14 genes.
Reactions are grouped by the subsystem they have in other AGORA2 strains.

reaction | equation | compartment | EC | gene rule | PMID
ATP:5-hydroxymethyldeoxycytidylate phosphotransferase | 2-Deoxy-5-hydroxymethylcytidine-5-diphosphate + ADP ⇌ 2-Deoxy-5-hydroxymethylcytidine 5-phosphate + ATP | cytoplasm | - | WP_004370047.1 | -
dCMP deaminase irreversible | dCMP + H2O + H+ → dUMP + Ammonium | cytoplasm | - | HMPREF1475_RS11010 or WP_036875734.1 | -
5-Nucleotidase (dUMP) | dUMP + H2O → Deoxyuridine + phosphate | cytoplasm | 3.1.3.5, 3.1.3.89 | HMPREF1475_RS00725 or HMPREF1475_RS04735 or HMPREF1475_RS04740 or HMPREF1475_RS08760 | -
dCTP aminohydrolase (dUMP-forming) | dCTP + 2 H2O → dUMP + Ammonium + Diphosphate | cytoplasm | - | HMPREF1475_RS02200 or WP_004370228.1 | -
NAD dependent dihydoorotic acid dehydrogenase | (S)-dihydroorotate + NAD+ → H+ + NADH + Orotate | cytoplasm | - | 1203550.3.2173_10.peg | -
DUTP Diphosphatase | dUTP + H2O → dUMP + H+ + Diphosphate | cytoplasm | 3.6.1.-, 3.6.1.23, 3.6.1.9 | WP_004369368.1 or HMPREF1475_RS08355 or HMPREF1475_RS09280 | -
5-Nucleotidase (UMP) | H2O + UMP → phosphate + Uridine | cytoplasm | 3.1.3.5 | HMPREF1475_RS00725 or HMPREF1475_RS04735 or HMPREF1475_RS04740 | -
5-Nucleotidase (dCMP) | dCMP + H2O → Deoxycytidine + phosphate | cytoplasm | 3.1.3.5, 3.1.3.89 | HMPREF1475_RS00725 or HMPREF1475_RS04740 or HMPREF1475_RS04735 | -
Deoxycytidine Deaminase | Deoxycytidine + H2O + H+ → Deoxyuridine + Ammonium | cytoplasm | 3.5.4.5 | HMPREF1475_RS02200 or WP_004370228.1 or HMPREF1475_RS10220 | -
5-Nucleotidase (CMP) | CMP + H2O → Cytidine + phosphate | cytoplasm | 3.1.3.5, 3.1.3.91 | HMPREF1475_RS04735 or HMPREF1475_RS04740 or HMPREF1475_RS00725 | -
Cytidine Deaminase | Cytidine + H2O + H+ → Ammonium + Uridine | cytoplasm | 3.5.4.5 | HMPREF1475_RS02200 or WP_004370228.1 or HMPREF1475_RS10220 | -
5-Nucleotidase (dTMP) | dTMP + H2O → phosphate + Thymidine | cytoplasm | 3.1.3.35, 3.1.3.5, 3.1.3.89 | HMPREF1475_RS00725 or HMPREF1475_RS04735 or HMPREF1475_RS04740 | -